One subsystem of JX_bin_8_pep (JianfengLiu1/Biohydrogen_GEMs_iMeta), a genome-scale metabolic model of an organism or community that the file does not name: 4 reactions and 1 gene.
The model file names no subsystems; reactions are grouped by the subsystem or pathway that their identifiers have in BiGG, VMH, KEGG or MetaCyc, so a group may be only a fragment of its pathway.

1. Alcohol dehydrogenase (butanol) NADP depnedent, EC 1.1.1.-, 1.1.1.1, 1.1.1.188, 1.1.1.2, 1.1.1.21
   Butanol + NADP+ -> Butanal + H+ + NADPH  (cytosol)
   Genes: JX_bin_8_GM001208
   KEGG R03545; MetaNetX MNXR95729

2. Butanol synthase, EC 1.1.1.-
   Butanal + H+ + NADH <-> 1-Butanol + NAD+  (cytosol)
   Genes: JX_bin_8_GM001208
   Rhea 33199, 33200; KEGG R03544; MetaNetX MNXR95728

3. Butanol synthase (NADPH), EC 1.1.1.-, 1.1.1.1, 1.1.1.188, 1.1.1.2, 1.1.1.21
   Butanal + H+ + NADPH -> 1-Butanol + NADP+  (cytosol)
   KEGG R03545; MetaNetX MNXR95729

4. HCO3 equilibration reaction, EC 4.2.1.1
   CO2 + H2O <-> H+ + Bicarbonate  (cytosol)
   Genes: none (spontaneous)
   Rhea 10748, 10749; KEGG R00132, R10092; MetaNetX MNXR100482

Subsystem: Butanoate metabolism